SRR9220127.asm1 (Gibbons-Lab/2021_microbiome_course_data): genome-scale metabolic model of an organism or community that the file does not name
File SRR9220127.asm1.xml.gz in the GitHub repository Gibbons-Lab/2021_microbiome_course_data.
Description: This model was built with CarveMe version 1.5.1

The model has 4113 reactions, 2221 metabolites and 2054 genes. Metabolites by compartment: cytosol 1282, periplasm 473, extracellular space 466.
The model file names no subsystems; reactions are grouped by the subsystem or pathway that their identifiers have in BiGG, VMH, KEGG or MetaCyc, so a group may be only a fragment of its pathway.

Subsystems (reactions, genes):
- Exchange and demand reactions: 459, 0
- Transport, Inner Membrane: 411, 354
- Transport, Outer Membrane Porin: 283, 14
- Transport: 235, 287
- Alternate Carbon Metabolism: 208, 296
- Glycerophospholipid metabolism: 161, 38
- Cofactor and Prosthetic Group Biosynthesis: 160, 235
- Nucleotide Salvage Pathway: 151, 165
- Fatty Acid Metabolism: 142, 22
- Inorganic Ion Transport and Metabolism: 106, 130
- PHAs Metabolism: 96, 4
- Transport, Outer Membrane: 95, 28
- Transport, extracellular: 67, 89
- Oxidative Phosphorylation: 60, 127
- Arginine and proline metabolism: 59, 68
- Amino Acid Metabolism: 58, 31
- Reactions with no subsystem: 58, 53
- Membrane Lipid Metabolism: 57, 31
- Cell Envelope Biosynthesis: 53, 53
- Nucleotide Metabolism: 51, 27
- Murein Recycling: 38, 50
- Glycolysis / Gluconeogenesis: 34, 88
- Methionine Metabolism: 32, 36
- Nitrogen metabolism: 31, 39
- Purine and Pyrimidine Biosynthesis: 31, 60
- Cofactor and Prosthetic Group Metabolism: 27, 37
- Tyrosine, Tryptophan, and Phenylalanine Metabolism: 25, 51
- Valine, leucine, and isoleucine metabolism: 24, 41
- Transport, ABC system: 23, 27
- Pyrimidine metabolism: 22, 11
- Pyruvate metabolism: 21, 55
- Alternate Carbon and Nitrogen source, Amines and Polyamines Metabolism: 21, 14
- Cysteine Metabolism: 20, 49
- Citric Acid Cycle: 19, 47
- Amino acids and related molecules: 19, 22
- Folate Metabolism: 19, 42
- Carbohydrates and related molecules: 19, 17
- Transport, solvent extrusion: 19, 12
- Butanoate metabolism: 18, 33
- Threonine and Lysine Metabolism: 18, 43
- Histidine metabolism: 18, 28
- Glycine and Serine Metabolism: 17, 41
- Pentose phosphate pathway: 15, 40
- Murein Biosynthesis: 15, 20
- Alternate Carbon and Nitrogen source, Dipeptide Metabolism: 14, 2
- Starch and sucrose metabolism: 14, 16
- Lysine metabolism: 13, 12
- ATP-driven transport: 13, 18
- Carbohydrate Metabolism: 12, 10
- Energy Production and Conversion: 12, 10
- Valine, leucine and isoleucine degradation: 12, 21
- 4 hydroxyphenylacetate catabolism: 11, 9
- Purine metabolism: 11, 13
- Xenobiotic tolerance: 11, 7
- Lipids: 10, 12
- Alanine and Aspartate Metabolism: 10, 29
- Alternate Carbon and Nitrogen source, D Amino acids Metabolism: 9, 2
- Aromatic Compounds Degradation, Toluene Pathway: 9, 1
- Glutamate metabolism: 9, 26
- Fructose and mannose metabolism: 8, 13
- Methylglyoxal Metabolism: 8, 21
- Vitamins and Cofactor Biosynthesis: 8, 7
- Nucleotides: 8, 12
- Lipid Metabolism: 8, 7
- Phenylalanine, tyrosine and tryptophan biosynthesis: 8, 10
- Glycine, serine and threonine metabolism: 8, 17
- Phosphate and sulfur: 8, 3
- Anaplerotic Reactions: 8, 12
- Metabolite Repair: 8, 2
- Central Metabolism: 7, 12
- Lysine biosynthesis: 7, 5
- Fatty Acid Degradation: 7, 13
- Secondary transporters: 7, 12
- Energy Metabolism: 7, 16
- Fatty acid activation: 7, 11
- Iron uptake and metabolism: 7, 10
- Mannan Metabolism: 7, 1
- Glyoxylate Metabolism: 6, 13
- Propanoate metabolism: 6, 6
- Redox Metabolism: 6, 9
- Heavy Metal Tolerance: 6, 3
- Terpenoid backbone biosynthesis: 6, 7
- NAD Metabolism: 6, 8
- Polyprenyl Metabolism: 6, 4
- Nucleotides and nucleic acids: 5, 5
- TCA cycle: 5, 14
- Tryptophan metabolism: 5, 10
- Sulfur metabolism: 5, 6
- Alternate Carbon and Nitrogen source, Nucleotide Metabolism: 5, 2
- Aromatic Compound degradation: 5, 3
- PEP-dependent transporter: 5, 15
- Galactose metabolism: 5, 4
- Membrane bioenergetics: 5, 16
- Glyoxylate and dicarboxylate metabolism: 5, 15
- Folate biosynthesis: 5, 6
- Xylan Metabolism: 5, 3
- Aromatic Acid Breakdown: 4, 8
- Selenoamino acid metabolism: 4, 6
- Glycerolipid metabolism: 4, 14
- Transport of unknown mechanism: 4, 1
- Pyrimidine catabolism: 4, 5
- Fatty acid synthesis: 4, 10
- Oxidoreduction of electron transfer metabolites: 4, 6
- 1 2 Propanediol Catabolism: 3, 10
- Glycolysis: 3, 2
- penicillin breakdown: 3, 4
- Amino acid metabolism: Valine, Leucine and Isoleucine biosynthesis: 3, 4
- Riboflavin metabolism: 3, 9
- Purine metabolism (De novo): 3, 4
- Stickland Reaction: 3, 4
- Vitamin B12 and protoheme metabolism: 3, 3
- Nicotinate and nicotinamide metabolism: 3, 4
- Cell Envelope Biosynthesis, Cellulose Metabolism: 3, 5
- Lysine degradation: 3, 4
- One carbon pool by folate: 3, 5
- Alternate Carbon source: 3, 5
- Glutathione metabolism: 3, 5
- Nitrite metabolism: 3, 4
- Respiratory chain: 3, 11
- Inorganic polyphosphates metabolism: 3, 2
- Channel-type facilitator: 3, 12
- Cell Wall/Membrane/Envelope Metabolism: 3, 3
- Inositol phosphate metabolism: 3, 4
- Phenylalanine metabolism: 3, 7
- Alternate Carbon: 2, 2
- Pantothenate and CoA biosynthesis: 2, 2
- Ubiquinone and other terpenoid-quinone biosynthesis: 2, 3
- Alanine, aspartate and glutamate metabolism: 2, 3
- aminophosphonate metabolism: 2, 2
- Phosphonate and phosphinate metabolism: 2, 2
- Thiamine metabolism: 2, 3
- Coenzymes and prosthetic groups: 2, 2
- beta-Alanine metabolism: 2, 3
- Alternate Carbon and Nitrogen source, Ectoine Metabolism: 2, 2
- ROS Detoxification: 2, 4
- Glycerolipid Synthesis: 2, 2
- Other Amino Acid Metabolism: 2, 3
- Sulfite metabolism: 2, 4
- Phenylacetyl-CoA pathway: 2, 5
- Photosynthesis: 2, 3
- Putative Transporters: 2, 2
- Glucan Metabolism: 2, 1
- Tyrosine metabolism: 2, 2
- Mannitol Metabolism: 2, 1
- Biomass and maintenance functions: 2, 2
- Gluconeogenesis: 2, 4
- Vitamin B6 metabolism: 2, 3
- Aminosugar metabolism: 2, 4
- Aromatic Compounds Degradation, B Ketoadipate pathway: 1, 2
- Benzoate degradation: 1, 2
- Urea cycle and metabolism of amino groups: 1, 2
- Cofactor and Prosthetic Group Biosynthesis, Thiamine Metabolism: 1, 0
- PHB byosynthesis: 1, 1
- Pentose and glucuronate interconversions: 1, 1
- Aminosugars metabolism: 1, 1
- Alternate Carbon, Butanediol Metabolism: 1, 3
- Vitamins & Cofactor Biosynthesis: 1, 0
- Amino acid metabolism: Cysteine and Methionine metabolism: 1, 1
- IMP Biosynthesis: 1, 2
- Ubiquinone Biosynthesis: 1, 1
- Cofactor and Prosthetic Group Biosynthesis, Pantothenate and CoA Biosynthesis: 1, 1
- Urea cycle/amino group metabolism: 1, 1
- ARG transport: 1, 1
- Other function: 1, 1
- Carbon metabolism: 1, 2
- Aromatic Compounds Degradation, Phenylacetyl CoA Catabolom: 1, 0
- UTP/CTP de novo Synthesis: 1, 1
- Pyrimidine Biosynthesis: 1, 1
- Alternate Carbon, Ascorbate and Aldarate Metabolism: 1, 1
- Methionine Salvage: 1, 0
- Methane metabolism: 1, 12
- Cholesterol metabolism: 1, 4
- Photorespiration/Glyoxylate Degredation: 1, 1
- Calvin cycle/Pentose phosphate pathway: 1, 1
- Hydrogen production: 1, 2
- Teichoic acid biosynthesis: 1, 2
- Citrate cycle (TCA cycle): 1, 1
- Fatty acid elongation: 1, 8
- Laminarine Metabolism: 1, 1
- Cofactor and Prosthetic Group Biosynthesis, Terpenoid backbone biosynthesis: 1, 2
- Inositol Metabolism: 1, 2
- Cofactor biosynthesis: Folate biosynthesis: 1, 2
- Other: 1, 0
- NO3 transport: 1, 2
- Porphyrin and chlorophyll metabolism: 1, 1
- Pyruvate metabolism/TCA Reactions: 1, 1
- Glyoxylate Biosynthesis: 1, 0
- Aromatic Compounds Degradation, Homogentisate pathway: 1, 0
- Phosphonate and phosphate metabolism: 1, 2
- CoA Biosynthesis: 1, 1
- Amino acid metabolism: Proline and Arginine metabolism: 1, 0
- Translation: 1, 2
- Raffinose Metabolism: 1, 1
- superoxide radicals degradation: 1, 1
- Glycogen and sucrose metabolism: 1, 1
- FUM transport: 1, 1
- Sulfur Cysteine and methionine metabolism: 1, 1
- Thiamin Biosynthesis: 1, 1
- UREA CYCLE: 1, 1

Biomass reaction Biomass reaction: 0.000223 10-Formyltetrahydrofolate + 0.513689 L-Alanine + 0.000223 S-Adenosyl-L-methionine + 0.295792 L-Arginine + 0.241055 L-Asparagine + 0.241055 L-Aspartate + 54.1248 ATP + 0.005205 Calcium + 0.005205 Chloride + 0.000576 Coenzyme A + 0.0001 Co2+ + 0.133508 CTP + 0.000709 Copper + 0.09158 L-Cysteine + 0.026166 DATP + 0.027017 DCTP + 0.027017 DGTP + 0.026166 DTTP + 0.000223 Flavin adenine dinucleotide oxidized + 0.006715 Fe2+ + 0.007808 Iron (Fe3+) + 0.26316 L-Glutamine + 0.26316 L-Glutamate + 0.612638 Glycine + 0.215096 GTP + 48.6015 H2O + 0.094738 L-Histidine + 0.290529 L-Isoleucine + 0.195193 Potassium + 0.450531 L-Leucine + 0.343161 L-Lysine + 0.153686 L-Methionine + 0.008675 Magnesium + 0.000223 5,10-Methylenetetrahydrofolate + 0.000691 Manganese + 0.0001 Menaquinol 8 + 0.001831 Nicotinamide adenine dinucleotide + 0.000447 Nicotinamide adenine dinucleotide phosphate + 0.185265 L-Phenylalanine + 0.221055 L-Proline + 0.000223 Pyridoxal 5'-phosphate + 0.000223 Riboflavin C17H20N4O6 + 0.215792 L-Serine + 0.004338 Sulfate + 0.000223 5,6,7,8-Tetrahydrofolate + 0.000223 Thiamine diphosphate + 0.253687 L-Threonine + 0.056843 L-Tryptophan + 0.137896 L-Tyrosine + 0.1 Undecaprenyl-diphospho-N-acetylmuramoyl-(N-acetylglucosamine)-L-ala-D-glu-meso-2,6-diaminopimeloyl-D-ala-D-ala + 0.144104 UTP + 0.423162 L-Valine + 0.000341 Zinc => 53.95 ADP + 53.95 H+ + 53.9457 Phosphate + 0.773903 Diphosphate